Pathway: Lysine biosynthesis - Aurantimicrobium sp. INA4
KEGG pathway aut00300
Organism: Aurantimicrobium sp. INA4 (Prokaryotes > Bacteria > Actinomycetota > Aurantimicrobium)
Genes are placed on KEGG's reference pathway by orthology. The organism may not use every step.
Only part of this genome's gene assignments is listed here.
Class: Metabolism > Amino acid metabolism

## Lysine biosynthesis, succinyl-DAP pathway, aspartate => lysine (module M00016, partly present)
1. L-Aspartate => 4-Phospho-L-aspartate. Reaction R00480.
2. 4-Phospho-L-aspartate => L-Aspartate 4-semialdehyde. L-Aspartate 4-semialdehyde + Orthophosphate + NADP+ <=> 4-Phospho-L-aspartate + NADPH + H+ (R02291, EC 1.2.1.11). Catalysed by aspartate-semialdehyde dehydrogenase: asd (AINA4_12940).
3. L-Aspartate 4-semialdehyde => (2S,4S)-4-Hydroxy-2,3,4,5-tetrahydrodipicolinate. L-Aspartate 4-semialdehyde + Pyruvate <=> (2S,4S)-4-Hydroxy-2,3,4,5-tetrahydrodipicolinate + H2O (R10147, EC 4.3.3.7). Catalysed by 4-hydroxy-tetrahydrodipicolinate synthase: dapA (AINA4_09930).
4. (2S,4S)-4-Hydroxy-2,3,4,5-tetrahydrodipicolinate => 2,3,4,5-Tetrahydrodipicolinate. 2,3,4,5-Tetrahydrodipicolinate + NAD+ + H2O <=> (2S,4S)-4-Hydroxy-2,3,4,5-tetrahydrodipicolinate + NADH + H+ (R04198, EC 1.17.1.8). Catalysed by 4-hydroxy-tetrahydrodipicolinate reductase: dapB (AINA4_05390). Alternatively: 2,3,4,5-Tetrahydrodipicolinate + NADP+ + H2O <=> (2S,4S)-4-Hydroxy-2,3,4,5-tetrahydrodipicolinate + NADPH + H+ (R04199, EC 1.17.1.8). Catalysed by 4-hydroxy-tetrahydrodipicolinate reductase: dapB.
5. 2,3,4,5-Tetrahydrodipicolinate => N-Succinyl-2-L-amino-6-oxoheptanedioate. Succinyl-CoA + 2,3,4,5-Tetrahydrodipicolinate + H2O <=> CoA + N-Succinyl-2-L-amino-6-oxoheptanedioate (R04365, EC 2.3.1.117). Catalysed by 2,3,4,5-tetrahydropyridine-2,6-dicarboxylate N-succinyltransferase: dapD (AINA4_04610).
6. N-Succinyl-2-L-amino-6-oxoheptanedioate <=> N-Succinyl-LL-2,6-diaminoheptanedioate. Reaction R04475.
7. N-Succinyl-LL-2,6-diaminoheptanedioate => LL-2,6-Diaminoheptanedioate. Reaction R02734.
8. LL-2,6-Diaminoheptanedioate <=> meso-2,6-Diaminoheptanedioate (R02735, EC 5.1.1.7). Catalysed by diaminopimelate epimerase: dapF (AINA4_09760).
9. meso-2,6-Diaminoheptanedioate => L-Lysine. meso-2,6-Diaminoheptanedioate <=> L-Lysine + CO2 (R00451, EC 4.1.1.20). Catalysed by diaminopimelate decarboxylase: lysA (AINA4_11580).

## Further reactions
  2-Oxoadipate <=> L-2-Aminoadipate. L-2-Aminoadipate + 2-Oxoglutarate <=> 2-Oxoadipate + L-Glutamate (R01939, EC 2.6.1.39). Catalysed by 2-aminoadipate transaminase: avtA (AINA4_15250).
  meso-2,6-Diaminoheptanedioate => UDP-N-acetylmuramoyl-L-alanyl-gamma-D-glutamyl-meso-2,6-diaminopimelate. ATP + UDP-N-acetylmuramoyl-L-alanyl-D-glutamate + meso-2,6-Diaminoheptanedioate <=> ADP + Orthophosphate + UDP-N-acetylmuramoyl-L-alanyl-gamma-D-glutamyl-meso-2,6-diaminopimelate (R02788, EC 6.3.2.13). Catalysed by UDP-N-acetylmuramoyl-L-alanyl-D-glutamate--2,6-diaminopimelate ligase: murE (AINA4_10470).
  UDP-N-acetylmuramoyl-L-alanyl-gamma-D-glutamyl-meso-2,6-diaminopimelate => UDP-N-acetylmuramoyl-L-alanyl-D-glutamyl-6-carboxy-L-lysyl-D-alanyl-D-alanine. ATP + UDP-N-acetylmuramoyl-L-alanyl-gamma-D-glutamyl-meso-2,6-diaminopimelate + D-Alanyl-D-alanine <=> ADP + Orthophosphate + UDP-N-acetylmuramoyl-L-alanyl-D-glutamyl-6-carboxy-L-lysyl-D-alanyl-D-alanine (R04617, EC 6.3.2.10). Catalysed by UDP-N-acetylmuramoyl-tripeptide--D-alanyl-D-alanine ligase: murF (AINA4_09560).
  L-Homoserine <=> L-Aspartate 4-semialdehyde. L-Homoserine + NAD+ <=> L-Aspartate 4-semialdehyde + NADH + H+ (R01773, EC 1.1.1.3). Catalysed by homoserine dehydrogenase: thrA (AINA4_11570).
  L-Homoserine <=> L-Aspartate 4-semialdehyde. L-Homoserine + NADP+ <=> L-Aspartate 4-semialdehyde + NADPH + H+ (R01775, EC 1.1.1.3). Catalysed by homoserine dehydrogenase: thrA.
